Cardiolipin Biosynthesis CL(18:2(9Z,12Z)/20:2(11Z,14Z)/16:1(9Z)/20:2(11Z,14Z)) (SMP0657853)

Organism: Rattus norvegicus
Category: Metabolite Pathway / Metabolic
Propagated by homology from SMP0217954

Summary
Cardiolipin (CL) is an important component of the inner mitochondrial membrane where it constitutes about 20% of the total lipid composition. It is essential for the optimal function of numerous enzymes that are involved in mitochondrial energy metabolism (Wikipedia). Cardiolipin biosynthesis occurs mainly in the mitochondria, but there also exists an alternative synthesis route for CDP-diacylglycerol that takes place in the endoplasmic reticulum. This second route may supplement this pathway. All membrane-localized enzymes are coloured dark green in the image. First, dihydroxyacetone phosphate (or glycerone phosphate) from glycolysis is used by the cytosolic enzyme glycerol-3-phosphate dehydrogenase [NAD(+)] to synthesize sn-glycerol 3-phosphate. Second, the mitochondrial outer membrane enzyme glycerol-3-phosphate acyltransferase esterifies an acyl-group to the sn-1 position of sn-glycerol 3-phosphate to form 1-acyl-sn-glycerol 3-phosphate (lysophosphatidic acid or LPA). Third, the enzyme 1-acyl-sn-glycerol-3-phosphate acyltransferase converts LPA into phosphatidic acid (PA or 1,2-diacyl-sn-glycerol 3-phosphate) by esterifying an acyl-group to the sn-2 position of the glycerol backbone. PA is then transferred to the inner mitochondrial membrane to continue cardiolipin synthesis. Fourth, magnesium-dependent phosphatidate cytidylyltransferase catalyzes the conversion of PA into CDP-diacylglycerol. Fifth, CDP-diacylglycerol--glycerol-3-phosphate 3-phosphatidyltransferase synthesizes phosphatidylglycerophosphate (PGP). Sixth, phosphatidylglycerophosphatase and protein-tyrosine phosphatase dephosphorylates PGP to form phosphatidylglycerol (PG). Last, cardiolipin synthase catalyzes the synthesis of cardiolipin by transferring a phosphatidyl group from a second CDP-diacylglycerol to PG. It requires a divalent metal cation cofactor.

References
PMID 15057822, PMID 22673903, PMID 15489334, PMID 15632090